filtered-Reactions.tbl (DriesClose/Validation-PaRMMoSaHN): L-arginine biosynthesis II (acetyl cycle)
Organism: an organism or community that the file does not name
10 reactions and 10 genes.

reaction | equation | compartment | EC | gene rule | PMID
hydrogen-carbonate:L-glutamine amido-ligase (ADP-forming, carbamate-phosphorylating) | H2O + 2 ATP + L-Glutamine + H2CO3 => Phosphate + 2 H+ + 2 ADP + L-Glutamate + Carbamoylphosphate | cytosol | 6.3.5.5, 2.7.2.9 | KDHFCO_04675 and KDHFCO_05715 | -
Acetyl-CoA:L-glutamate N-acetyltransferase | L-Glutamate + Acetyl-CoA => H+ + CoA + N-Acetyl-L-glutamate | cytosol | 2.3.1.1 | KDHFCO_09130 | -
ATP:N-acetyl-L-glutamate 5-phosphotransferase | ATP + N-Acetyl-L-glutamate <=> ADP + n-acetylglutamyl-phosphate | cytosol | 2.7.2.8 | KDHFCO_09120 | -
N-acetyl-L-glutamate-5-semialdehyde:NADP+ 5-oxidoreductase (phosphrylating) | Phosphate + NADP + 2-Acetamido-5-oxopentanoate <=> H+ + NADPH + n-acetylglutamyl-phosphate | cytosol | 1.2.1.38 | KDHFCO_09135 | -
N2-Acetyl-L-ornithine:L-glutamate N-acetyltransferase | L-Glutamate + N-Acetylornithine => N-Acetyl-L-glutamate + Ornithine | cytosol | 2.3.1.35 | KDHFCO_09130 | -
Carbamoyl-phosphate:L-ornithine carbamoyltransferase | Carbamoylphosphate + Ornithine => Phosphate + H+ + Citrulline | cytosol | 2.1.3.3 | KDHFCO_09115 or KDHFCO_12000 | -
L-Citrulline:L-aspartate ligase (AMP-forming) | ATP + Citrulline + L-Aspartate => PPi + 2 H+ + AMP + L-Argininosuccinate | cytosol | 6.3.4.5 | KDHFCO_00740 | -
2-(Nomega-L-arginino)succinate arginine-lyase (fumarate-forming) | L-Argininosuccinate <=> L-Arginine + Fumarate | cytosol | 4.3.2.1 | KDHFCO_00745 | -
N2-Acetyl-L-ornithine:2-oxoglutarate aminotransferase | 2-Oxoglutarate + N-Acetylornithine <=> L-Glutamate + 2-Acetamido-5-oxopentanoate | cytosol | 2.6.1.11, 2.6.1.69 | KDHFCO_09125 | -
rxn07456 | 2 ATP + NH3 + H2CO3 => Phosphate + 2 H+ + 2 ADP + Carbamoylphosphate | cytosol | 6.3.5.5, 2.7.2.9 | KDHFCO_04675 and KDHFCO_05715 | -